Chloroalkane and chloroalkene degradation in an organism or community that the file does not name
Subsystem of 267671.5.cop (O2U/Lepto-Gluc-Metab), a genome-scale metabolic model of an organism or community that the file does not name. It holds 7 reactions and 13 genes.
The model file names no subsystems; reactions are grouped by the subsystem or pathway that their identifiers have in BiGG, VMH, KEGG or MetaCyc, so a group may be only a fragment of its pathway.
The model names genes by KEGG entries, such as metf:CFE53_03355. These are probably homologs, not this organism's own genes.

- Ethyne + H2O + ATP + H+ + Reducedferredoxin ⇌ Ethylene + ADP + Phosphate + Oxidizedferredoxin in the cytosol. Reduced Ferredoxin:Acetylene Oxidoreductase (Atp-Hydrolysing) (EC 1.18.6.1), encoded by metf:CFE53_03355 or ceu:A7L45_06245 or ckl:CKL_3081.
- 2-Chloroethanal + H2O + NAD ⇌ Chloroacetic acid + NADH + 2 H+ in the cytosol. Chloroacetaldehyde:NAD+ oxidoreductase (EC 1.2.1.-, 1.2.1.3), encoded by lic:LIC_12761 or sld:T261_0279.
- cis-1,3-Dichloropropene + H2O ⇌ H+ + Cl- + cis-3-Chloro-2-propene-1-ol in the cytosol. cis-1,3-Dichloropropene chlorohydrolase (EC 3.8.1.5), encoded by rhoz:GXP67_10580.
- Dutch liquid + H2O ⇌ 2-Chloroethanol + H+ + Cl- in the cytosol. 1,2-Dichloroethane halidohydrolase (EC 3.8.1.5), encoded by rhoz:GXP67_10580.
- trans-1,3-Dichloropropene + H2O ⇌ trans-3-Chloro-2-propene-1-ol + H+ + Cl- in the cytosol. trans-1,3-Dichloropropene chlorohydrolase (EC 3.8.1.5), encoded by rhoz:GXP67_10580.
- cis-3-Chloro-2-propene-1-ol + NAD ⇌ cis-3-Chloroallyl aldehyde + NADH + H+ in the cytosol. cis-3-Chloro-2-propene-1-ol:NAD+ oxidoreductase (EC 1.1.1.1), encoded by tpe:Tpen_1516 or lic:LIC_11586 or lil:LA_0325 or ipo:Ilyop_0062 or lic:LIC_11357 or bxe:Bxe_C1266 or lil:LA_3354.
- H2O + cis-3-Chloroallyl aldehyde → cis-3-Chloroacrylic acid + 3 H+ in the cytosol. rxn06890 (EC 1.2.1.3), encoded by lic:LIC_12761 or sld:T261_0279.

Genes: tpe:Tpen_1516, lic:LIC_11586, lil:LA_0325, ipo:Ilyop_0062, lic:LIC_11357, bxe:Bxe_C1266, lil:LA_3354, metf:CFE53_03355, ceu:A7L45_06245, ckl:CKL_3081, lic:LIC_12761, sld:T261_0279, rhoz:GXP67_10580